One subsystem of BL (cumbof/muODE), a genome-scale metabolic model of an organism or community that the file does not name: 7 reactions and 2 genes.

1. fumarate reductase, EC 1.3.5.1
   Fumarate + Menaquinol 8 -> Succinate + Menaquinone 8  (cytosol)
   Genes: CP001095_1_1756 or CP001095_1_911

2. fumarate reductase complex (i.e. FRD, involved in anaerobic respiration, repressed in aerobic respiration), EC 1.3.5.1
   Succinate + Ubiquinone-8 -> Fumarate + Ubiquinol-8  (cytosol)
   Genes: CP001095_1_1756 or CP001095_1_911

3. fumarate reductase, EC 1.3.5.1
   Fumarate + 2-Demethylmenaquinol 8 -> Succinate + 2-Demethylmenaquinone 8  (cytosol)
   Genes: CP001095_1_1756 or CP001095_1_911

4. Succinic dehydrogenase, EC 1.3.5.1
   Succinate + Ubiquinone-6 -> Fumarate + Ubiquinol-6  (cytosol)
   Genes: CP001095_1_1756 or CP001095_1_911

5. fumarate reductase, EC 1.3.5.1
   Fumarate + Menaquinol6 -> Succinate + Menaquinone6  (cytosol)
   Genes: CP001095_1_1756 or CP001095_1_911

6. succinate dehydrogenase (menaquinol 7:0 proton), EC 1.3.5.1
   Fumarate [cytosol] + mql7 [extracellular space] <-> Succinate [cytosol] + Menaquinone 7 [extracellular space]
   Genes: CP001095_1_1756 or CP001095_1_911

7. succinate dehydrogenase (methylmenaquinol 7: 0proton), EC 1.3.5.1
   Fumarate [cytosol] + methymenaquinol 7 [extracellular space] -> Succinate [cytosol] + methylmenaquinone 7 [extracellular space]
   Genes: CP001095_1_1756 or CP001095_1_911

Genes: CP001095_1_1756, CP001095_1_911

Subsystem: succinate to cytochrome bd oxidase electron transfer